De Novo Triacylglycerol Biosynthesis TG(i-20:0/i-20:0/i-15:0) (SMP0107555, PW108596)

Organism: Rattus norvegicus
Category: Metabolic

Summary
A triglyceride (TG, triacylglycerol, TAG, or triacylglyceride) is an ester derived from glycerol and three fatty acids. Triglycerides are the main constituents of body fat in humans and other animals, as well as vegetable fat. They are also present in the blood to enable the bidirectional transference of adipose fat and blood glucose from the liver, and are a major component of human skin oils (Wikipedia). De novo biosynthesis of triglycerides is also known as the phosphatidic acid pathway, and it is mainly associated with the liver and adipose tissue. All membrane-localized enzymes are coloured dark green in the image. First, dihydroxyacetone phosphate (or glycerone phosphate) from glycolysis is used by the cytosolic enzyme glycerol-3-phosphate dehydrogenase [NAD(+)] to synthesize sn-glycerol 3-phosphate. Second, the mitochondrial outer membrane enzyme glycerol-3-phosphate acyltransferase esterifies an acyl-group to the sn-1 position of sn-glycerol 3-phosphate to form 1-acyl-sn-glycerol 3-phosphate (lysophosphatidic acid or LPA). The next three steps are localized to the endoplasmic reticulum membrane. The enzyme 1-acyl-sn-glycerol-3-phosphate acyltransferase converts LPA into phosphatidic acid (1,2-diacyl-sn-glycerol 3-phosphate) by esterifying an acyl-group to the sn-2 position of the glycerol backbone. Next, magnesium-dependent phosphatidate phosphatase catalyzes the conversion of phosphatidic acid into diacylglycerol. Last, the enzyme diacylglycerol O-acyltransferase synthesizes triacylglycerol from diacylglycerol and a fatty acyl-CoA.

Reactions
1. NADH + Dihydroxyacetone phosphate + Hydrogen Ion => NAD + Glycerol 3-phosphate; enzyme: Glycerol-3-phosphate dehydrogenase [NAD(+)], cytoplasmic (Gpd1l)
2. Isoeicosanoyl-CoA + Glycerol 3-phosphate => Coenzyme A + LPA(i-20:0/0:0); enzyme: Glycerol-3-phosphate acyltransferase 2, mitochondrial (Gpat2)
3. Transport: LPA(i-20:0/0:0) [Mitochondrial Outer Membrane] => LPA(i-20:0/0:0) [Endoplasmic Reticulum Membrane]
4. LPA(i-20:0/0:0) + Isoeicosanoyl-CoA => Coenzyme A + PA(i-20:0/i-20:0); enzyme: 1-acylglycerol-3-phosphate O-acyltransferase 1
5. Water + PA(i-20:0/i-20:0) => DG(i-20:0/i-20:0/0:0) + Phosphate; enzyme: Lipin 2
6. DG(i-20:0/i-20:0/0:0) + Isopentadecanoyl-CoA => Coenzyme A + TG(i-20:0/i-20:0/i-15:0); enzyme: Diacylglycerol O-acyltransferase (Dgat1)

Linked pathways
Glycolysis via Dihydroxyacetone phosphate

Proteins
Glycerol-3-phosphate dehydrogenase [NAD(+)] (Gpd1l, D3ZAP9); Glycerol-3-phosphate acyltransferase 2, mitochondrial (Gpat2, D3ZI76); 1-acylglycerol-3-phosphate O-acyltransferase 1; Lipin 2; Diacylglycerol O-acyltransferase 1 (Dgat1, Q9ERM3)

Metabolites
Coenzyme A; DG(i-20:0/i-20:0/0:0); Dihydroxyacetone phosphate; Glycerol 3-phosphate; Hydrogen Ion; Isoeicosanoyl-CoA; Isopentadecanoyl-CoA; LPA(i-20:0/0:0); NAD; NADH; PA(i-20:0/i-20:0); Phosphate; TG(i-20:0/i-20:0/i-15:0); Water